# Cardiolipin Biosynthesis CL(16:0/20:1(11Z)/20:1(11Z)/20:4(5Z,8Z,11Z,14Z)) (SMP0098645, PW099668)

Organism: Drosophila melanogaster
Category: Metabolite Pathway / Metabolic

## Steps
1. NADH + Dihydroxyacetone phosphate + Hydrogen Ion => NAD + Glycerol 3-phosphate; catalysed by Glycerol-3-phosphate dehydrogenase [NAD(+)], cytoplasmic (Gpdh)
2. Palmityl-CoA + Glycerol 3-phosphate => Coenzyme A + LPA(16:0/0:0); catalysed by BcDNA.GH07066 (mino)
3. Gondoyl-CoA + LPA(16:0/0:0) => Coenzyme A + PA(16:0/20:1(11Z)); catalysed by 1-acyl-sn-glycerol-3-phosphate acyltransferase (Agpat1)
4. Transport: PA(16:0/20:1(11Z)) [Mitochondrial Outer Membrane] => PA(16:0/20:1(11Z)) [Mitochondrial Inner Membrane]
5. Cytidine triphosphate + PA(16:0/20:1(11Z)) => CDP-DG(16:0/20:1(11Z)) + Pyrophosphate; catalysed by Phosphatidate cytidylyltransferase (CdsA-RA); EC 2.7.7.41
6. CDP-DG(16:0/20:1(11Z)) + Glycerol 3-phosphate => Cytidine monophosphate + PGP(16:0/20:1(11Z)); catalysed by CDP-diacylglycerol--glycerol-3-phosphate 3-phosphatidyltransferase (PL D); EC 2.7.8.5
7. PGP(16:0/20:1(11Z)) + Water => PG(16:0/20:1(11Z)) + Phosphate; catalysed by Phosphatidylglycerophosphatase and protein-tyrosine phosphatase 1 (PTPMT1)
8. PG(16:0/20:1(11Z)) + CDP-DG(20:1(11Z)/20:4(5Z,8Z,11Z,14Z)) => Cytidine monophosphate + CL(16:0/20:1(11Z)/20:1(11Z)/20:4(5Z,8Z,11Z,14Z)); catalysed by Probable cardiolipin synthase (CMP-forming) (CLS)

## Linked pathways
Glycolysis via Dihydroxyacetone phosphate

## Proteins
Phosphatidate cytidylyltransferase (CdsA-RA, B6IDT4); BcDNA.GH07066 (mino, Q9Y137); 1-acyl-sn-glycerol-3-phosphate acyltransferase (Agpat1, Q9VYJ4); Glycerol-3-phosphate dehydrogenase [NAD(+)], cytoplasmic (Gpdh, Q9VML0); CDP-diacylglycerol--glycerol-3-phosphate 3-phosphatidyltransferase (PL D, Q9VE36); Phosphatidylglycerophosphatase and protein-tyrosine phosphatase 1 (PTPMT1, Q9VCI6); Probable cardiolipin synthase (CMP-forming) (CLS, Q9VBN4)

## Metabolites
CDP-DG(16:0/20:1(11Z)); CDP-DG(20:1(11Z)/20:4(5Z,8Z,11Z,14Z)); CL(16:0/20:1(11Z)/20:1(11Z)/20:4(5Z,8Z,11Z,14Z)); Coenzyme A; Cytidine monophosphate; Cytidine triphosphate; Dihydroxyacetone phosphate; Glycerol 3-phosphate; Gondoyl-CoA; Hydrogen Ion; LPA(16:0/0:0); NAD; NADH; PA(16:0/20:1(11Z)); PG(16:0/20:1(11Z)); PGP(16:0/20:1(11Z)); Palmityl-CoA; Phosphate; Pyrophosphate; Water

## Summary
Cardiolipin (CL) is an important component of the inner mitochondrial membrane where it constitutes about 20% of the total lipid composition. It is essential for the optimal function of numerous enzymes that are involved in mitochondrial energy metabolism (Wikipedia). Cardiolipin biosynthesis occurs mainly in the mitochondria, but there also exists an alternative synthesis route for CDP-diacylglycerol that takes place in the endoplasmic reticulum. This second route may supplement this pathway. All membrane-localized enzymes are coloured dark green in the image. First, dihydroxyacetone phosphate (or glycerone phosphate) from glycolysis is used by the cytosolic enzyme glycerol-3-phosphate dehydrogenase [NAD(+)] to synthesize sn-glycerol 3-phosphate. Second, the mitochondrial outer membrane enzyme glycerol-3-phosphate acyltransferase esterifies an acyl-group to the sn-1 position of sn-glycerol 3-phosphate to form 1-acyl-sn-glycerol 3-phosphate (lysophosphatidic acid or LPA). Third, the enzyme 1-acyl-sn-glycerol-3-phosphate acyltransferase converts LPA into phosphatidic acid (PA or 1,2-diacyl-sn-glycerol 3-phosphate) by esterifying an acyl-group to the sn-2 position of the glycerol backbone. PA is then transferred to the inner mitochondrial membrane to continue cardiolipin synthesis. Fourth, magnesium-dependent phosphatidate cytidylyltransferase catalyzes the conversion of PA into CDP-diacylglycerol. Fifth, CDP-diacylglycerol--glycerol-3-phosphate 3-phosphatidyltransferase synthesizes phosphatidylglycerophosphate (PGP). Sixth, phosphatidylglycerophosphatase and protein-tyrosine phosphatase dephosphorylates PGP to form phosphatidylglycerol (PG). Last, cardiolipin synthase catalyzes the synthesis of cardiolipin by transferring a phosphatidyl group from a second CDP-diacylglycerol to PG. It requires a divalent metal cation cofactor.

## References
PMID 21676256, PMID 22409430, PMID 21985965, PMID 10731132, PMID 12537568, PMID 12537572